Path2Models BMID000000141836: Reactions with no subsystem
Organism: Bacillus subtilis (strain 168)
25 reactions and 52 genes.

1. succinate:acceptor oxidoreductase (MNXR56677_i), EC 1.3.99.1
   AH2 + fumarate(2-) <=> succinate(2-) + an oxidized electron acceptor  (intracellular)
   Genes: sdhB or sdhA or sdhC

2. R02508 (MNXR15065_i), EC 2.5.1.48
   H(+) + succinate(2-) + cystathionine <=> L-cysteine zwitterion + O-succinyl-L-homoserinate(1-)  (intracellular)
   Genes: metI

3. O3-acetyl-L-serine:thiosulfate 2-amino-2-carboxyethyltransferase (reducing, L-cysteine-forming) (MNXR15807_i), EC 2.5.1.47, 2.5.1.49, 4.2.99.8
   H(+) + thioredoxin + trioxidosulfanidosulfate(1-) + O-acetyl-L-serine zwitterion <=> thioredoxin disulfide + acetate + L-cysteine zwitterion + HSO(3)(-)  (intracellular)
   Genes: cysK or mccA or ytkP

4. citrate oxaloacetate-lyase (forming acetate from the pro-S carboxymethyl group of citrate) (MNXR1171_i), EC 4.1.3.6
   citrate <=> acetate + oxaloacetate  (intracellular)
   Genes: citA or mmgD or citZ

5. methanol:hydrogen-peroxide oxidoreductase (MNXR4427_i), EC 1.11.1.21, 1.11.1.6, 1.11.1.7
   2 H2O + formaldehyde <=> methanol + hydrogen peroxide  (intracellular)
   Genes: katA or katX or katE

6. R07462 (MNXR17316_i), EC 2.7.7.73
   C15814 <=> C15815  (intracellular)
   Genes: thiF

7. R07465 (MNXR17319_i)
   2-iminoacetate + C15815 + L-tyrosine zwitterion <=> 4-methyl-5-(2-phosphonatooxyethyl)thiazole(2-)  (intracellular)
   Genes: thiG

8. R07464 (MNXR17318_i)
   4-methyl-5-(2-phosphonatooxyethyl)thiazole(2-) <=> C15815 + 1-deoxy-D-xylulose 5-phosphate(2-) + L-tyrosine zwitterion  (intracellular)
   Genes: thiG

9. Cystathionine L-homocysteine-lyase (deaminating) (MNXR14767_i), EC 4.4.1.8
   H2O + cystathionine <=> homocysteine zwitterion + NH4(+) + pyruvate  (intracellular)
   Genes: metC or mccB or patB

10. 2-Acetolactate pyruvate-lyase (carboxylating) (MNXR56370_i), EC 2.2.1.6
   pyruvate + 2-Hydroxyethyl-ThPP <=> H(+) + 2-acetyllactate + Thiamine diphosphate  (intracellular)
   Genes: ilvH or ilvB or alsS

11. pyruvate:NAD+ 2-oxidoreductase (CoA-acetylating) (MNXR4132_i), EC 1.2.1.-, 1.2.1.51, 1.2.4.1, 1.8.1.4, 2.3.1.12
   CoA + pyruvate + NAD(+) <=> NADH(2-) + CO(2) + acetyl-CoA(4-)  (intracellular)
   Genes: acoA or acoB or acoC or acoL or pdhA or pdhB or pdhC or pdhD or lpdV

12. Acetyl-CoA:carbon-dioxide ligase (ADP-forming) (MNXR48676_i), EC 6.4.1.2
   acetyl-CoA(4-) + Carboxybiotin-carboxyl-carrier protein <=> malonyl-CoA(5-) + Holo-[carboxylase]  (intracellular)
   Genes: ldeHA or accC or accB or accA or accD

13. biotin-carboxyl-carrier-protein:carbon-dioxide ligase (ADP-forming) (MNXR48675_i), EC 6.3.4.14
   ATP + bicarbonate + Holo-[carboxylase] <=> Carboxybiotin-carboxyl-carrier protein + ADP + phosphate  (intracellular)
   Genes: ldeHA or accC or accB or accA or accD

14. 3-methyl-2-oxobutanoate:[dihydrolipoyllysine-residue (2-methylpropanoyl)transferase] lipoyllysine 2-oxidoreductase (decarboxylating, acceptor-2-methylpropanoylating) (MNXR48459_i), EC 1.2.4.4
   H(+) + 3-methyl-2-oxobutanoate + Enzyme N6-(lipoyl)lysine <=> CO(2) + [Dihydrolipoyllysine-residue (2-methylpropanoyl)transferase] S-(2-methylpropanoyl)dihydrolipoyllysine  (intracellular)
   Genes: bkdAB or bkdAA

15. (S)-3-Methyl-2-oxopentanoate:[dihydrolipoyllysine-residue (2-methylpropanoyl)transferase] lipoyllysine 2-oxidoreductase (decarboxylating, acceptor-2-methylpropanoylating) (MNXR48658_i), EC 1.2.4.4
   H(+) + (S)-3-methyl-2-oxovalerate + Enzyme N6-(lipoyl)lysine <=> CO(2) + [Dihydrolipoyllysine-residue (2-methylpropanoyl)transferase] S-(2-methylbutanoyl)dihydrolipoyllysine  (intracellular)
   Genes: bkdAB or bkdAA

16. 4-methyl-2-oxopentanoate:[dihydrolipoyllysine-residue (2-methylpropanoyl)transferase] lipoyllysine 2-oxidoreductase (decarboxylating, acceptor-2-methylpropanoylating) (MNXR48460_i), EC 1.2.4.4
   H(+) + 4-methyl-2-oxopentanoate + Enzyme N6-(lipoyl)lysine <=> CO(2) + [Dihydrolipoyllysine-residue (2-methylpropanoyl)transferase] S-(3-methylbutanoyl)dihydrolipoyllysine  (intracellular)
   Genes: bkdAB or bkdAA

17. 2-Oxoglutarate dehydrogenase complex (MNXR595_i), EC 1.2.1.52, 1.2.4.2, 1.8.1.4, 2.3.1.61
   CoA + 2-oxoglutarate + NAD(+) <=> NADH(2-) + CO(2) + succinyl-CoA(5-)  (intracellular)
   Genes: acoL or pdhD or odhB or odhA or lpdV

18. 2-oxoglutarate:[dihydrolipoyllysine-residue succinyltransferase]-lipoyllysine 2-oxidoreductase (decarboxylating, acceptor-succinylating) (MNXR48458_i), EC 1.2.4.2
   2 H(+) + 2-oxoglutarate + Enzyme N6-(lipoyl)lysine <=> CO(2) + [Dihydrolipoyllysine-residue succinyltransferase] S-succinyldihydrolipoyllysine  (intracellular)
   Genes: acoL or pdhD or odhB or odhA or lpdV

19. R09094 (MNXR55423_i)
   H(+) + formate <=> CO(2) + H2  (intracellular)
   Genes: yjgC or yrhE

20. RXN-13158.c (MNXR5662_i), EC 1.1.1.85
   NAD(+) + (2R,3S)-3-isopropylmalate(2-) <=> NADH(2-) + CO(2) + 4-methyl-2-oxopentanoate  (intracellular)
   Genes: leuB

21. 2-Propyn-1-al:NAD+ oxidoreductase (MNXR15207_i), EC 1.2.1.3
   H2O + prop-2-ynal + NAD(+) <=> 2 H(+) + NADH(2-) + propynoate  (intracellular)
   Genes: gucD or vdhT or dhaS or ywdH or aldY or aldX

22. L-Histidinol:NAD+ oxidoreductase (MNXR2968_i), EC 1.1.1.23
   3 H(+) + 2 NADH(2-) + L-histidine zwitterion <=> L-histidinol(1+) + H2O + 2 NAD(+)  (intracellular)
   Genes: hisD

23. citrate hydroxymutase (MNXR30608_i), EC 4.2.1.3
   isocitrate(3-) <=> citrate  (intracellular)
   Genes: citB

24. 3-isopropylmalate dehydratase (MNXR6217_i), EC 4.2.1.33
   (2S)-2-isopropylmalate(2-) <=> (2R,3S)-3-isopropylmalate(2-)  (intracellular)
   Genes: leuC or leuD

25. BIOMASS_REACTION
   glycine + L-tyrosine zwitterion + L-aspartate(1-) + L-lysinium(1+) + L-threonine zwitterion + L-isoleucine zwitterion + L-leucine zwitterion + L-valine zwitterion + L-argininium(1+) + L-asparagine zwitterion + glutamate(1-) + L-glutamine zwitterion + L-proline + L-histidine zwitterion + L-alanine zwitterion + L-serine + L-cysteine zwitterion + L-methionine zwitterion + L-phenylalanine + L-tryptophan zwitterion + AMP + GMP(3-) + CMP + UMP(2-) + dAMP + dGMP(2-) + dCMP(2-) + dTMP + glycogen + ATP => ADP + phosphate + biomass  (biomass)